One subsystem of AGORA2 Escherichia coli 10 0833, a genome-scale metabolic model of Escherichia coli 10 0833, version 2.01: 37 reactions and 40 genes.

1. 2-Aryl-2-methylmalonate carboxy-lyase
   2-Aryl-2-methylmalonate + H+ ⇌ 2-Arylpropionate + CO2  (cytosol)
   Genes: BD51_RS09925 or WP_001283490.1

2. alcophosphamide:NAD+ oxidoreductase
   Aldophosphamide + H+ + NADH ⇌ Alcophosphamide + NAD+  (cytosol)
   Genes: BD51_RS25140 or BD51_RS22735 or BD51_RS08645 or BD51_RS03485 or BD51_RS04015

3. 2-carboxybenzaldehyde dehydrogenase
   H2O + NAD+ + o-Formylbenzoic acid ⇌ 2 H+ + NADH + Phthalate  (cytosol)
   Genes: BD51_RS04610 or WP_000799956.1

4. Cyclohexylamine:oxygen oxidoreductase (deaminating)
   Cyclohexylamine + H2O + O2 → Cyclohexanone + Hydrogen peroxide + Ammonium  (cytosol)
   Genes: BD51_RS08975 or WP_001094279.1

5. (1-Hydroxycyclohexan-1-yl)acetyl-CoA cyclohexanone-lyase
   (1-Hydroxycyclohexan-1-yl)acetyl-CoA ⇌ Acetyl-CoA + Cyclohexanone + H+  (cytosol)
   Genes: WP_001013525.1 or BD51_RS22600

6. cyclohexane-1,2-dione acylhydrolase (decyclizing)
   6-Oxohexanoate + H+ ⇌ Cyclohexan-1,2-dione + H2O  (cytosol)
   Genes: BD51_RS11345

7. cis-2-Chloro-4-carboxymethylenebut-2-en-1,4-olide cis-trans-isomerase
   cis-2-Chlorodienelactone ⇌ trans-2-Chlorodienelactone  (cytosol)
   Genes: WP_001303591.1 or BD51_RS11350

8. cis-3-Chloro-2-propene-1-ol:NAD+ oxidoreductase
   cis-3-Chloro-2-propene-1-ol + NAD+ ⇌ cis-3-Chloroallyl aldehyde + H+ + NADH  (cytosol)
   Genes: BD51_RS04015 or BD51_RS03485 or BD51_RS22735 or BD51_RS08645 or BD51_RS25140

9. Cephalosporin-C acetylhdrolase
   Cephalosporin C + H2O ⇌ Acetate + Deacetylcephalosporin C + H+  (cytosol)
   Genes: WP_072140340.1

10. Dichloromethane chloride-lyase (chloride-hydrolysing)
   Dichloromethane + H2O ⇌ 2 Hydrochloric Acid + formaldehyde  (cytosol)
   Genes: WP_000281680.1 or BD51_RS02245 or BD51_RS06325

11. formaldehyde:NAD+ oxidoreductase (mycothiol-formylating)
   formaldehyde + Mycothiol + NAD+ ⇌ H+ + NADH + S-Formylmycothiol  (cytosol)
   Genes: WP_000799956.1 or BD51_RS04610

12. 5,6-dihydro-5-fluorouracil amidohydrolase
   5,6-Dihydro-5-fluorouracil + H2O ⇌ alpha-Fluoro-beta-ureidopropionic acid + H+  (cytosol)
   Genes: BD51_RS00420

13. 5-deoxy-5-fluorocytidine aminohydrolase
   5-Deoxy-5-fluorocytidine + H2O + H+ ⇌ 5-Deoxy-5-fluorouridine + Ammonium  (cytosol)
   Genes: BD51_RS21710

14. N-Formimino-L-aspartate iminohydrolase
   H2O + N-Formimino-L-aspartate ⇌ N-Formyl-L-aspartate + Ammonium  (cytosol)
   Genes: BD51_RS21775

15. ATP:5-fluorodeoxyuridine 5-phosphotransferase
   5-Fluorodeoxyuridine + ATP ⇌ 5-Fluorodeoxyuridine monophosphate + ADP  (cytosol)
   Genes: WP_001173673.1

16. ATP:5-fluorouridine 5-phosphotransferase
   5-Fluorouridine + ATP ⇌ 5-Fluorouridine monophosphate + ADP  (cytosol)
   Genes: BD51_RS07605 or WP_000808390.1

17. 5-fluorouridine monophosphate:diphosphate phospho-alpha-D-ribosyl-transferase
   5-Fluorouracil + H+ + 5-Phospho-alpha-D-ribose 1-diphosphate ⇌ 5-Fluorouridine monophosphate + Diphosphate  (cytosol)
   Genes: BD51_RS10510 or WP_000334221.1

18. ATP:guanidinoethyyl-methyl-phosphate phosphotransferase
   ATP + Guanidinoethyl methyl phosphate ⇌ ADP + H+ + N-Phosphoguanidinoethyl methyl phosphate  (cytosol)
   Genes: WP_000529576.1 or BD51_RS09350

19. 3-(hydroxyamino)phenol hydroxymutase
   3-Hydroxyaminophenol ⇌ Aminohydroquinone  (cytosol)
   Genes: WP_010904532.1

20. 4-Hydroxybenzoylformate carboxy-lyase
   4-Hydroxybenzoylformate + H+ ⇌ 4-Hydroxybenzaldehyde (iJN746) + CO2  (cytosol)
   Genes: BD51_RS13970

21. Trichloroethanol:NAD+ Oxidoreductase, EC 1.1.1.1
   Chloral Hydrate + H+ + NADH → Trichloroethanol + H2O + NAD+  (cytosol)
   Genes: BD51_RS25140 or BD51_RS04015 or BD51_RS03485 or BD51_RS22735 or BD51_RS08645

22. 4-Hydroxymethylsalicylaldehyde: NAD+ Oxidoreductase
   2-Hydroxy-4-hydroxymethyl-benzaldehyde + H2O + NAD+ ⇌ 4-Hydroxymethylsalicylate + 2 H+ + NADH  (cytosol)
   Genes: BD51_RS04610 or WP_000799956.1

23. 1-Hydroxy-2-naphthaldehyde: NAD+ Oxidoreductase
   1-Hydroxy-2-naphthaldehyde + H2O + NAD+ ⇌ 1-Hydroxy-2-naphthoate + 2 H+ + NADH  (cytosol)
   Genes: WP_000799956.1 or BD51_RS04610

24. 2-hydroxy-6-oxocyclohexane-1-carbonyl-CoA hydrolase (decyclizing)
   6-Oxo-2-hydroxycyclohexane-1-carboxyl-CoA + H2O ⇌ 3-Hydroxypimelyl-CoA + H+  (cytosol)
   Genes: BD51_RS11260 or BD51_RS22585

25. 4-hydroxy-5-phenyltetrahydro-1,3-oxazin-2-one:NAD+ oxidoreductase
   4-Hydroxy-5-phenyltetrahydro-1,3-oxazin-2-one + NAD+ ⇌ 5-Phenyl-1,3-oxazinane-2,4-dione + H+ + NADH  (cytosol)
   Genes: BD51_RS25140 or BD51_RS22735 or BD51_RS08645 or BD51_RS03485 or BD51_RS04015

26. 3-Isopropylbut-3-enoyl-CoA thioesterase
   3-Isopropylbut-3-enoyl-CoA + H2O ⇌ 3-Isopropylbut-3-enoic acid + CoA + 2 H+  (cytosol)
   Genes: BD51_RS11260 or BD51_RS22585

27. 2-Ketocyclohexane-1-carboxyl-CoA Hydrolase
   2-Oxocyclohexane-1-carbonyl-CoA + H2O ⇌ 2 H+ + Pimeloyl-CoA  (cytosol)
   Genes: BD51_RS22585 or BD51_RS11260

28. ATP:5-methyldeoxycytidine-5-phosphate phosphotransferase
   ATP + Deoxy-5-methylcytidylate ⇌ 5-Methyldeoxycytidine diphosphate + ADP  (cytosol)
   Genes: WP_000224573.1

29. 3-Methylsalicylaldehyde: NAD+ Oxidoreductase
   H2O + 2-Hydroxy-3-methylbenzaldehyde + NAD+ ⇌ 3-Methylsalicylate + 2 H+ + NADH  (cytosol)
   Genes: WP_000799956.1 or BD51_RS04610

30. 1-Naphthaldehyde: NAD+ Oxidoreductase
   1-Naphthaldehyde + H2O + NAD+ ⇌ alpha-Naphthoic acid + 2 H+ + NADH  (cytosol)
   Genes: WP_000799956.1 or BD51_RS04610

31. 2-Naphthaldehyde: NAD+ Oxidoreductase
   2-Naphthaldehyde + H2O + NAD+ ⇌ beta-Naphthoic acid + 2 H+ + NADH  (cytosol)
   Genes: WP_000799956.1 or BD51_RS04610

32. Penicillin hydrolase
   H2O + Penicillin ⇌ H+ + Penicilloic acid  (cytosol)
   Genes: BD51_RS00420

33. Penicillin G Hydrolase
   H2O + Penicillin G → Benzylpenicilloic acid + H+  (cytosol)
   Genes: BD51_RS00420

34. 2-phenyl-1,3-propanediol monocarbamate:NAD+ oxidoreductase
   2-Phenyl-1,3-propanediol monocarbamate + NAD+ ⇌ 3-Carbamoyl-2-phenylpropionaldehyde + H+ + NADH  (cytosol)
   Genes: BD51_RS25140 or BD51_RS04015 or BD51_RS03485 or BD51_RS08645 or BD51_RS22735

35. trans-3-Chloro-2-propene-1-ol:NAD+ oxidoreductase
   NAD+ + trans-3-Chloro-2-propene-1-ol ⇌ H+ + NADH + trans-3-Chloroallyl aldehyde  (cytosol)
   Genes: BD51_RS25140 or BD51_RS08645 or BD51_RS22735 or BD51_RS03485 or BD51_RS04015

36. 6-thioinosine 5-monophosphate:NAD+ oxidoreductase
   6-Thioinosine 5-monophosphate + H2O + NAD+ ⇌ 6-Thioxanthine 5-monophosphate + H+ + NADH  (cytosol)
   Genes: WP_001299507.1

37. ATP:viomycin O-phosphotransferase
   ATP + Viomycin ⇌ ADP + H+ + O-Phosphoviomycin  (cytosol)
   Genes: BD51_RS18560 or WP_000002907.1 or BD51_RS01040 or WP_000024297.1

Genes: BD51_RS09925, WP_001283490.1, BD51_RS25140, BD51_RS22735, BD51_RS08645, BD51_RS03485, BD51_RS04015, BD51_RS04610, WP_000799956.1, BD51_RS08975, WP_001094279.1, BD51_RS11345, WP_001303591.1, BD51_RS11350, WP_072140340.1, WP_000281680.1, BD51_RS02245, BD51_RS06325, BD51_RS00420, BD51_RS21710, BD51_RS21775, WP_001173673.1, BD51_RS07605, WP_000808390.1, BD51_RS10510, WP_000334221.1, WP_000529576.1, BD51_RS09350, WP_010904532.1, BD51_RS13970, WP_001013525.1, BD51_RS22600, BD51_RS11260, BD51_RS22585, WP_000224573.1, WP_001299507.1, BD51_RS18560, WP_000002907.1, BD51_RS01040, WP_000024297.1

Subsystem: Xenobiotics metabolism